A KEGG organism pathway
Organism: Apibacter sp. B3706
The steps and any description are KEGG's general ones. This genome's genes are matched to them by orthology.
Only part of this genome's gene assignments is listed here.

[Reactions]
* Acetyl-[acyl-carrier protein] + Malonyl-[acyl-carrier protein] => Acetoacetyl-[acp]. Acetyl-[acyl-carrier protein] + Malonyl-[acyl-carrier protein] <=> Acetoacetyl-[acp] + CO2 + Acyl-carrier protein (R04355, EC 2.3.1.179). Catalysed by 3-oxoacyl-[acyl-carrier-protein] synthase II: fabF (G8C41_08075).
* Butyryl-[acp] + Malonyl-[acyl-carrier protein] => 3-Oxohexanoyl-[acp]. Butyryl-[acp] + Malonyl-[acyl-carrier protein] <=> 3-Oxohexanoyl-[acp] + CO2 + Acyl-carrier protein (R04952, EC 2.3.1.179). Catalysed by 3-oxoacyl-[acyl-carrier-protein] synthase II: fabF.
* Hexanoyl-[acp] + Malonyl-[acyl-carrier protein] => 3-Oxooctanoyl-[acp]. Hexanoyl-[acp] + Malonyl-[acyl-carrier protein] <=> 3-Oxooctanoyl-[acp] + CO2 + Acyl-carrier protein (R04957, EC 2.3.1.179). Catalysed by 3-oxoacyl-[acyl-carrier-protein] synthase II: fabF.
* Octanoyl-[acp] + Malonyl-[acyl-carrier protein] => 3-Oxodecanoyl-[acp]. Octanoyl-[acp] + Malonyl-[acyl-carrier protein] <=> 3-Oxodecanoyl-[acp] + CO2 + Acyl-carrier protein (R04960, EC 2.3.1.179). Catalysed by 3-oxoacyl-[acyl-carrier-protein] synthase II: fabF.
* Decanoyl-[acp] + Malonyl-[acyl-carrier protein] => 3-Oxododecanoyl-[acp]. Decanoyl-[acp] + Malonyl-[acyl-carrier protein] <=> 3-Oxododecanoyl-[acp] + CO2 + Acyl-carrier protein (R04963, EC 2.3.1.179). Catalysed by 3-oxoacyl-[acyl-carrier-protein] synthase II: fabF.
* Dodecanoyl-[acyl-carrier protein] + Malonyl-[acyl-carrier protein] => 3-Oxotetradecanoyl-[acp]. Dodecanoyl-[acyl-carrier protein] + Malonyl-[acyl-carrier protein] <=> 3-Oxotetradecanoyl-[acp] + CO2 + Acyl-carrier protein (R04726, EC 2.3.1.179). Catalysed by 3-oxoacyl-[acyl-carrier-protein] synthase II: fabF.
* Tetradecanoyl-[acp] + Malonyl-[acyl-carrier protein] => 3-Oxohexadecanoyl-[acp]. Tetradecanoyl-[acp] + Malonyl-[acyl-carrier protein] <=> 3-Oxohexadecanoyl-[acp] + CO2 + Acyl-carrier protein (R04968, EC 2.3.1.179). Catalysed by 3-oxoacyl-[acyl-carrier-protein] synthase II: fabF.
* Acyl-[acyl-carrier protein] + Malonyl-[acyl-carrier protein] => 3-Oxoacyl-[acyl-carrier protein]. Acyl-[acyl-carrier protein] + Malonyl-[acyl-carrier protein] <=> 3-Oxoacyl-[acyl-carrier protein] + CO2 + Acyl-carrier protein (R02768, EC 2.3.1.179). Catalysed by 3-oxoacyl-[acyl-carrier-protein] synthase II: fabF.
* Hexadecanoyl-[acp] + Malonyl-[acyl-carrier protein] => 3-Oxostearoyl-[acp]. Hexadecanoyl-[acp] + Malonyl-[acyl-carrier protein] <=> 3-Oxostearoyl-[acp] + Acyl-carrier protein + CO2 (R07762, EC 2.3.1.179). Catalysed by 3-oxoacyl-[acyl-carrier-protein] synthase II: fabF.

Name of this pathway: Fatty acid biosynthesis - Apibacter sp. B3706
KEGG pathway apic00061
Class: Metabolism > Lipid metabolism
